Pathway: Metabolic pathways - Bradyrhizobium elkanii (part 8 of 10)
KEGG pathway bel01100
Organism: Bradyrhizobium elkanii (Prokaryotes > Bacteria > Alphaproteobacteria > Bradyrhizobium)
Projected from a reference pathway through KEGG orthologs, so not all of it need apply to this organism.

Further reactions:
- Tetrahydrofolate <=> 5,10-Methenyltetrahydrofolate. 5'-Phosphoribosylglycinamide + 5,10-Methenyltetrahydrofolate + H2O <=> 5'-Phosphoribosyl-N-formylglycinamide + Tetrahydrofolate (R04326, EC 2.1.2.2). Catalysed by phosphoribosylglycinamide formyltransferase 1: purN.
- Folate <=> Tetrahydrofolate. Tetrahydrofolate + 2 NADP+ <=> Folate + 2 NADPH + 2 H+ (R00940, EC 1.5.1.3). Catalysed by dihydrofolate reductase: folA.
- Dihydrofolate <=> Folate. Dihydrofolate + NADP+ <=> Folate + NADPH + H+ (R02236, EC 1.5.1.3). Catalysed by dihydrofolate reductase: folA.
- L-Methionine <=> Methanethiol. O-Acetyl-L-homoserine + Methanethiol <=> L-Methionine + Acetate (R00651, EC 2.5.1.49). Catalysed by O-acetylhomoserine (thiol)-lyase: BE61_28110, cysD (BE61_53220), cysD (BE61_72900).
- Methanethiol <=> Hydrogen sulfide. Methanethiol + Oxygen + H2O <=> Hydrogen sulfide + Formaldehyde + Hydrogen peroxide (R01851, EC 1.8.3.4). Catalysed by methanethiol oxidase: BE61_72770.
- Thiosulfate <=> Sulfite. Thiosulfate + Cyanide ion <=> Sulfite + Thiocyanate (R01931, EC 2.8.1.1). Catalysed by thiosulfate/3-mercaptopyruvate sulfurtransferase: sseA, BE61_30430, BE61_42770.
- Sulfite <=> Sulfate. Sulfite + H2O + 2 Ferricytochrome c <=> Sulfate + 2 Ferrocytochrome c + 2 H+ (R00528, EC 1.8.2.1). Catalysed by sulfite dehydrogenase (cytochrome) subunit B: BE61_32440; sulfite dehydrogenase (cytochrome) subunit A: BE61_32450.
- AMP <=> Adenine. AMP + H2O <=> Adenine + D-Ribose 5-phosphate (R00182, EC 3.2.2.4). Catalysed by AMP nucleosidase: BE61_43770.
- Adenosine <=> Adenine. Adenosine + Orthophosphate <=> Adenine + alpha-D-Ribose 1-phosphate (R01561, EC 2.4.2.1). Catalysed by purine-nucleoside/S-methyl-5'-thioadenosine phosphorylase / adenosine deaminase: BE61_82580.
- AMP <=> Adenine. AMP + Diphosphate <=> Adenine + 5-Phospho-alpha-D-ribose 1-diphosphate (R00190, EC 2.4.2.7). Catalysed by adenine phosphoribosyltransferase: apt (BE61_30020).
- ATP <=> AMP. ATP + H2O <=> AMP + Diphosphate (R00087, EC 3.6.1.9). Catalysed by nucleoside triphosphate diphosphatase: BE61_56020.
- ATP <=> 3',5'-Cyclic AMP. ATP <=> 3',5'-Cyclic AMP + Diphosphate (R00089, EC 4.6.1.1). Catalysed by adenylate cyclase: BE61_13530, BE61_22400, BE61_32470, BE61_32730, BE61_33650, BE61_37000, BE61_43640, BE61_45840, BE61_50650, BE61_74110, BE61_74750, BE61_82010, BE61_87910.
- 3',5'-Cyclic AMP <=> AMP. 3',5'-Cyclic AMP + H2O <=> AMP (R00191, EC 3.1.4.53). Catalysed by 3',5'-cyclic-AMP phosphodiesterase: BE61_39080.
- dATP <=> dADP. dATP + Pyruvate <=> dADP + Phosphoenolpyruvate (R01138, EC 2.7.1.40). Catalysed by pyruvate kinase: pykA.
- dADP <=> dAMP. ATP + dAMP <=> ADP + dADP (R01547, EC 2.7.4.3). Catalysed by adenylate kinase: BE61_23090, adk, BE61_87470.
- dAMP <=> Deoxyadenosine. dAMP + H2O <=> Deoxyadenosine + Orthophosphate (R02088, EC 3.1.3.5, 3.1.3.89). Catalysed by 5'-nucleotidase: BE61_74630; 5'/3'-nucleotidase: surE; 5'-nucleotidase: BE61_35300.
- Dimethyl sulfone <=> Methanesulfonic acid. Dimethyl sulfone + 2 Reduced FMN + 2 Oxygen <=> Methanesulfonic acid + Formaldehyde + 2 FMN + 2 H2O (R10203, EC 1.14.14.35). Catalysed by dimethylsulfone monooxygenase: ssuD (BE61_30790).
- Methanesulfonic acid <=> Sulfite. Methanesulfonic acid + Reduced FMN + Oxygen <=> FMN + Sulfite + H2O + Formaldehyde (R10206, EC 1.14.14.34, 1.14.14.5). Catalysed by alkanesulfonate monooxygenase: ssuD (BE61_10520), ssuD (BE61_25090), BE61_28010, BE61_73280.
- L-Methionine <=> Methanethiol. L-Methionine + H2O <=> Methanethiol + Ammonia + 2-Oxobutanoate (R00654, EC 4.4.1.11). Catalysed by methionine-gamma-lyase: mdeA (BE61_60220).
- Cob(II)yrinate a,c diamide <=> Cob(I)yrinate a,c diamide. 2 Cob(II)yrinate a,c diamide + Reduced FMN <=> 2 Cob(I)yrinate a,c diamide + FMN + 2 H+ (R05218, EC 1.16.8.-). Catalysed by cob(II)yrinic acid a,c-diamide reductase: BE61_00900, BE61_16820, BE61_53440.
- Cob(I)yrinate a,c diamide <=> Adenosyl cobyrinate a,c diamide. Cob(I)yrinate a,c diamide + ATP <=> Adenosyl cobyrinate a,c diamide + Triphosphate (R05220, EC 2.5.1.17). Catalysed by cob(I)alamin adenosyltransferase: BE61_17940; cob(I)alamin adenosyltransferase: cobO.
- 1-(5'-Phosphoribosyl)-5-amino-4-imidazolecarboxamide <=> 5-Amino-4-imidazolecarboxyamide. 1-(5'-Phosphoribosyl)-5-amino-4-imidazolecarboxamide + Diphosphate <=> 5-Amino-4-imidazolecarboxyamide + 5-Phospho-alpha-D-ribose 1-diphosphate (R04378, EC 2.4.2.7). Catalysed by adenine phosphoribosyltransferase: apt.
- Hypoxanthine <=> Adenine. Adenine + H2O <=> Hypoxanthine + Ammonia (R01244, EC 3.5.4.2). Catalysed by adenine deaminase: add (BE61_62620).
- Dimethylallyl diphosphate <=> tRNA containing 6-isopentenyladenosine. Dimethylallyl diphosphate + tRNA adenine <=> Diphosphate + tRNA containing 6-isopentenyladenosine (R01122, EC 2.5.1.75). Catalysed by tRNA dimethylallyltransferase: miaA (BE61_36910).
- 3-Methyl-2-oxobutanoic acid <=> [Dihydrolipoyllysine-residue (2-methylpropanoyl)transferase] S-(2-methylpropanoyl)dihydrolipoyllysine. 3-Methyl-2-oxobutanoic acid + Enzyme N6-(lipoyl)lysine <=> [Dihydrolipoyllysine-residue (2-methylpropanoyl)transferase] S-(2-methylpropanoyl)dihydrolipoyllysine + CO2 (R01701, EC 1.2.4.4). Catalysed by 2-oxoisovalerate dehydrogenase E1 component subunit alpha: pdhA; 2-oxoisovalerate dehydrogenase E1 component subunit beta: pdhB.
- 2-Oxobutanoate <=> 2-(alpha-Hydroxypropyl)thiamine diphosphate. 2-Oxobutanoate + Thiamin diphosphate <=> 2-(alpha-Hydroxypropyl)thiamine diphosphate + CO2 (R10996, EC 1.2.4.4). Catalysed by 2-oxoisovalerate dehydrogenase E1 component subunit alpha: pdhA; 2-oxoisovalerate dehydrogenase E1 component subunit beta: pdhB.
- 2-(alpha-Hydroxypropyl)thiamine diphosphate <=> Enzyme N6-(S-propyldihydrolipoyl)lysine. 2-(alpha-Hydroxypropyl)thiamine diphosphate + Enzyme N6-(lipoyl)lysine <=> Enzyme N6-(S-propyldihydrolipoyl)lysine + Thiamin diphosphate (R10997, EC 1.2.4.4). Catalysed by 2-oxoisovalerate dehydrogenase E1 component subunit alpha: pdhA; 2-oxoisovalerate dehydrogenase E1 component subunit beta: pdhB.
- (S)-3-Methyl-2-oxopentanoic acid <=> [Dihydrolipoyllysine-residue (2-methylpropanoyl)transferase] S-(2-methylbutanoyl)dihydrolipoyllysine. (S)-3-Methyl-2-oxopentanoic acid + Enzyme N6-(lipoyl)lysine <=> [Dihydrolipoyllysine-residue (2-methylpropanoyl)transferase] S-(2-methylbutanoyl)dihydrolipoyllysine + CO2 (R04225, EC 1.2.4.4). Catalysed by 2-oxoisovalerate dehydrogenase E1 component subunit alpha: pdhA; 2-oxoisovalerate dehydrogenase E1 component subunit beta: pdhB.
- (S)-2-Methylbutanoyl-CoA <=> [Dihydrolipoyllysine-residue (2-methylpropanoyl)transferase] S-(2-methylbutanoyl)dihydrolipoyllysine. (S)-2-Methylbutanoyl-CoA + Enzyme N6-(dihydrolipoyl)lysine <=> CoA + [Dihydrolipoyllysine-residue (2-methylpropanoyl)transferase] S-(2-methylbutanoyl)dihydrolipoyllysine (R03174, EC 2.3.1.168). Catalysed by 2-oxoisovalerate dehydrogenase E2 component (dihydrolipoyl transacylase): BE61_44010.
- D-Fructose <=> D-Fructose 6-phosphate. ATP + D-Fructose <=> ADP + D-Fructose 6-phosphate (R00760, EC 2.7.1.4). Catalysed by fructokinase: BE61_31940.
- D-Fructose 1-phosphate <=> Glycerone phosphate. D-Fructose 1-phosphate <=> Glycerone phosphate + D-Glyceraldehyde (R02568, EC 4.1.2.13). Catalysed by fructose 1,6-bisphosphate aldolase/phosphatase: BE61_73420; fructose-bisphosphate aldolase, class I: BE61_86420; fructose-bisphosphate aldolase, class II: cbbA.
- D-Mannose <=> D-Mannose 6-phosphate. Protein N(pi)-phospho-L-histidine + D-Mannose <=> Protein histidine + D-Mannose 6-phosphate (R02630, EC 2.7.1.191). Catalysed by mannose PTS system EIIA component: BE61_90870.
- alpha-D-Glucose <=> beta-D-Glucose (R01602, EC 5.1.3.3). Catalysed by aldose 1-epimerase: galM.
- beta-D-Glucose <=> beta-D-Glucose 6-phosphate. ATP + beta-D-Glucose <=> ADP + beta-D-Glucose 6-phosphate (R01600, EC 2.7.1.2). Catalysed by glucokinase: BE61_84820.
- beta-D-Glucose <=> beta-D-Glucose 6-phosphate. Polyphosphate + beta-D-Glucose <=> Polyphosphate + beta-D-Glucose 6-phosphate (R02187, EC 2.7.1.63). Catalysed by polyphosphate glucokinase: ppgK.
- CTP <=> CMP. CTP + H2O <=> CMP + Diphosphate (R00515, EC 3.6.1.9, 3.6.1.-). Catalysed by nucleoside triphosphate diphosphatase: BE61_56020; nucleoside triphosphate pyrophosphatase: maf (BE61_07780), BE61_16080.
- CMP <=> Cytidine. CMP + H2O <=> Cytidine + Orthophosphate (R00511, EC 3.1.3.5). Catalysed by 5'-nucleotidase: BE61_74630; 5'/3'-nucleotidase: surE.
- Uracil <=> Cytosine. Cytosine + H2O <=> Uracil + Ammonia (R00974, EC 3.5.4.1). Catalysed by cytosine/creatinine deaminase: BE61_73160.
- CDP <=> CMP. ATP + CMP <=> ADP + CDP (R00512, EC 2.7.4.25). Catalysed by CMP/dCMP kinase: cmk (BE61_09010).
- dCTP <=> dUTP. dCTP + H2O <=> dUTP + Ammonia (R02325, EC 3.5.4.13). Catalysed by dCTP deaminase: dcd (BE61_14630).
- dUDP <=> dUMP. ATP + dUMP <=> ADP + dUDP (R02098, EC 2.7.4.9). Catalysed by dTMP kinase: tmk.
- dUMP <=> dCMP. dCMP + H2O <=> dUMP + Ammonia (R01663, EC 3.5.4.12). Catalysed by dCMP deaminase: BE61_52800.
- L-Lysine <=> (3S)-3,6-Diaminohexanoate (R00461, EC 5.4.3.2). Catalysed by lysine 2,3-aminomutase: BE61_58980.
- D-Lysine <=> 6-Amino-2-oxohexanoate. D-Lysine + 2-Oxo acid <=> 6-Amino-2-oxohexanoate + D-Amino acid (R02851, EC 2.6.1.21). Catalysed by D-alanine transaminase: BE61_84090.
- Cadaverine <=> 5-Aminopentanal. Cadaverine + H2O + Oxygen <=> 5-Aminopentanal + Ammonia + Hydrogen peroxide (R06740, EC 1.4.3.21). Catalysed by primary-amine oxidase: BE61_66890.
- L-Serine <=> Dehydroalanine. L-Serine <=> Dehydroalanine + H2O (R00590, EC 4.3.1.17). Catalysed by L-serine dehydratase: sdaA.
- L-Serine <=> 5,10-Methylenetetrahydromethanopterin. L-Serine + 5,6,7,8-Tetrahydromethanopterin <=> 5,10-Methylenetetrahydromethanopterin + Glycine + H2O (R09099, EC 2.1.2.1). Catalysed by glycine hydroxymethyltransferase: glyA.
- D-Glycerate <=> 2-Hydroxy-3-oxopropanoate. D-Glycerate + NAD+ <=> 2-Hydroxy-3-oxopropanoate + NADH + H+ (R01745, EC 1.1.1.60). Catalysed by 2-hydroxy-3-oxopropionate reductase: BE61_66080.
- D-Glycerate <=> 2-Hydroxy-3-oxopropanoate. D-Glycerate + NADP+ <=> 2-Hydroxy-3-oxopropanoate + NADPH + H+ (R01747, EC 1.1.1.60). Catalysed by 2-hydroxy-3-oxopropionate reductase: BE61_66080.
- N-Acetyl-D-glucosamine <=> N-Acetyl-alpha-D-glucosamine 1-phosphate. N-Acetyl-D-glucosamine + ATP <=> N-Acetyl-alpha-D-glucosamine 1-phosphate + ADP (R08968, EC 2.7.1.162, 2.7.1.-). Catalysed by N-acetylmuramate 1-kinase: BE61_09200.
- Chitobiose <=> N-Acetyl-D-glucosamine. Chitobiose + H2O <=> 2 N-Acetyl-D-glucosamine (R00022, EC 3.2.1.52). Catalysed by beta-N-acetylhexosaminidase: nagZ (BE61_05050), nagZ (BE61_58520).
- Uroporphyrinogen I <=> Coproporphyrinogen I. Uroporphyrinogen I <=> Coproporphyrinogen I + 4 CO2 (R04972, EC 4.1.1.37). Catalysed by uroporphyrinogen decarboxylase: hemE.
- Heme <=> Heme O. Heme + H2O + trans,trans-Farnesyl diphosphate <=> Heme O + Diphosphate (R07411, EC 2.5.1.141). Catalysed by heme o synthase: cyoE (BE61_15450), coxE (BE61_45280).
- Heme O <=> Heme A. Heme O + H2O + 2 Acceptor <=> Heme A + 2 Reduced acceptor (R07412, EC 1.17.99.9). Catalysed by heme a synthase: cox15 (BE61_53160).
- Hydroxyproline <=> L-1-Pyrroline-3-hydroxy-5-carboxylate. Hydroxyproline + NAD+ <=> L-1-Pyrroline-3-hydroxy-5-carboxylate + NADH + H+ (R03291, EC 1.5.1.2). Catalysed by pyrroline-5-carboxylate reductase: proC.
- Hydroxyproline <=> L-1-Pyrroline-3-hydroxy-5-carboxylate. Hydroxyproline + NADP+ <=> L-1-Pyrroline-3-hydroxy-5-carboxylate + NADPH + H+ (R03293, EC 1.5.1.2). Catalysed by pyrroline-5-carboxylate reductase: proC.
- alpha-D-Ribose 1-phosphate <=> D-Ribose 5-phosphate (R01057, EC 5.4.2.2). Catalysed by phosphoglucomutase: celB; phosphomannomutase / phosphoglucomutase: pmm, BE61_92360.
- UMP <=> UTP. UTP + H2O <=> UMP + Diphosphate (R00662, EC 3.6.1.9, 3.6.1.-). Catalysed by nucleoside triphosphate diphosphatase: BE61_56020; nucleoside triphosphate pyrophosphatase: maf, BE61_16080.
- UMP <=> Uridine. UMP + H2O <=> Uridine + Orthophosphate (R00963, EC 3.1.3.5). Catalysed by 5'-nucleotidase: BE61_74630; 5'/3'-nucleotidase: surE.
- Thiamin diphosphate <=> Thiamin triphosphate. Thiamin diphosphate + ADP <=> Thiamin triphosphate + AMP (R11319, EC 2.7.4.3). Catalysed by adenylate kinase: BE61_23090, adk, BE61_87470.
- 1-Phosphatidyl-D-myo-inositol <=> Inositol 1-phosphate. 1-Phosphatidyl-D-myo-inositol + H2O <=> Inositol 1-phosphate + 1,2-Diacyl-sn-glycerol (R03332, EC 3.1.4.3). Catalysed by phospholipase C: BE61_49380.
- Inositol 1-phosphate <=> myo-Inositol. Inositol 1-phosphate + H2O <=> myo-Inositol + Orthophosphate (R01185, EC 3.1.3.25). Catalysed by myo-inositol-1(or 4)-monophosphatase: BE61_83240, suhB.
- Menaquinone <=> Menaquinol. Menaquinone + H+ + NADH <=> Menaquinol + NAD+ (R02964, EC 1.6.5.2). Catalysed by NAD(P)H dehydrogenase (quinone): wrbA (BE61_83810).
- 4-Hydroxybenzoate <=> 3,4-Dihydroxybenzoate. 4-Hydroxybenzoate + Oxygen + NADPH + H+ <=> 3,4-Dihydroxybenzoate + NADP+ + H2O (R01298, EC 1.14.13.2). Catalysed by p-hydroxybenzoate 3-monooxygenase: pobA (BE61_14260).
- 2-Polyprenyl-6-methoxyphenol <=> 2-Polyprenyl-6-methoxy-1,4-benzoquinone. 2-Polyprenyl-6-methoxyphenol + Oxygen <=> 2-Polyprenyl-6-methoxy-1,4-benzoquinone + H2O (R08773, EC 1.14.13.-). Catalysed by 2-octaprenyl-6-methoxyphenol hydroxylase: BE61_07390, ubiH.
- 2-Polyprenyl-6-methoxy-1,4-benzoquinone <=> 2-Polyprenyl-3-methyl-6-methoxy-1,4-benzoquinone. 2-Polyprenyl-6-methoxy-1,4-benzoquinone + S-Adenosyl-L-methionine <=> 2-Polyprenyl-3-methyl-6-methoxy-1,4-benzoquinone + S-Adenosyl-L-homocysteine (R08774). Catalysed by demethylmenaquinone methyltransferase / 2-methoxy-6-polyprenyl-1,4-benzoquinol methylase: ubiE.
- Links Ubiquinol and Ubiquinone. 2 Ubiquinol + Oxygen + 4 H+ <=> 2 Ubiquinone + 2 H2O + 4 H+ (R11325, EC 7.1.1.7). Catalysed by cytochrome bd ubiquinol oxidase subunit I: cydA (BE61_02870), BE61_87360; cytochrome bd ubiquinol oxidase subunit II: cydB (BE61_02880), BE61_87350.
- Links Ubiquinol and Ubiquinone. 2 Ubiquinol + Oxygen + 8 H+ <=> 2 Ubiquinone + 2 H2O + 8 H+ (R11335, EC 7.1.1.3). Catalysed by cytochrome o ubiquinol oxidase subunit II: cyoA (BE61_12300); cytochrome o ubiquinol oxidase subunit I: cyoB (BE61_12290).
- meso-2,6-Diaminoheptanedioate <=> UDP-N-acetylmuramoyl-L-alanyl-gamma-D-glutamyl-meso-2,6-diaminopimelate. ATP + UDP-N-acetylmuramoyl-L-alanyl-D-glutamate + meso-2,6-Diaminoheptanedioate <=> ADP + Orthophosphate + UDP-N-acetylmuramoyl-L-alanyl-gamma-D-glutamyl-meso-2,6-diaminopimelate (R02788, EC 6.3.2.13). Catalysed by UDP-N-acetylmuramoyl-L-alanyl-D-glutamate--2,6-diaminopimelate ligase: murE (BE61_36120).
- UDP-N-acetylmuramoyl-L-alanyl-gamma-D-glutamyl-meso-2,6-diaminopimelate <=> UDP-N-acetylmuramoyl-L-alanyl-D-glutamyl-6-carboxy-L-lysyl-D-alanyl-D-alanine. ATP + UDP-N-acetylmuramoyl-L-alanyl-gamma-D-glutamyl-meso-2,6-diaminopimelate + D-Alanyl-D-alanine <=> ADP + Orthophosphate + UDP-N-acetylmuramoyl-L-alanyl-D-glutamyl-6-carboxy-L-lysyl-D-alanyl-D-alanine (R04617, EC 6.3.2.10). Catalysed by UDP-N-acetylmuramoyl-tripeptide--D-alanyl-D-alanine ligase: murF (BE61_36130).
- UDP-N-acetylmuramoyl-L-alanyl-D-glutamyl-6-carboxy-L-lysyl-D-alanyl-D-alanine <=> Undecaprenyl-diphospho-N-acetylmuramoyl-L-alanyl-D-glutamyl-meso-2,6-diaminopimeloyl-D-alanyl-D-alanine. UDP-N-acetylmuramoyl-L-alanyl-D-glutamyl-6-carboxy-L-lysyl-D-alanyl-D-alanine + di-trans,poly-cis-Undecaprenyl phosphate <=> UMP + Undecaprenyl-diphospho-N-acetylmuramoyl-L-alanyl-D-glutamyl-meso-2,6-diaminopimeloyl-D-alanyl-D-alanine (R05630, EC 2.7.8.13). Catalysed by phospho-N-acetylmuramoyl-pentapeptide-transferase: mraY (BE61_36140).
- Undecaprenyl-diphospho-N-acetylmuramoyl-L-alanyl-D-glutamyl-meso-2,6-diaminopimeloyl-D-alanyl-D-alanine <=> Undecaprenyl-diphospho-N-acetylmuramoyl-(N-acetylglucosamine)-L-alanyl-D-glutamyl-meso-2,6-diaminopimeloyl-D-alanyl-D-alanine. Undecaprenyl-diphospho-N-acetylmuramoyl-L-alanyl-D-glutamyl-meso-2,6-diaminopimeloyl-D-alanyl-D-alanine + UDP-N-acetyl-alpha-D-glucosamine <=> Undecaprenyl-diphospho-N-acetylmuramoyl-(N-acetylglucosamine)-L-alanyl-D-glutamyl-meso-2,6-diaminopimeloyl-D-alanyl-D-alanine + UDP (R05032, EC 2.4.1.227). Catalysed by UDP-N-acetylglucosamine--N-acetylmuramyl-(pentapeptide) pyrophosphoryl-undecaprenol N-acetylglucosamine transferase: murG (BE61_36170).
- UDP-glucose <=> D-Glucose 1-phosphate. UDP-glucose + H2O <=> UMP + D-Glucose 1-phosphate (R00287, EC 3.6.1.9). Catalysed by nucleoside triphosphate diphosphatase: BE61_56020.
- Sucrose <=> D-Glucose + D-Fructose. Sucrose + H2O <=> D-Fructose + D-Glucose (R00801, EC 3.2.1.20). Catalysed by alpha-glucosidase: malZ (BE61_10640).
- UDP-glucose <=> alpha,alpha'-Trehalose 6-phosphate. UDP-glucose + alpha-D-Glucose 6-phosphate <=> UDP + alpha,alpha'-Trehalose 6-phosphate (R02737, EC 2.4.1.15). Catalysed by trehalose 6-phosphate synthase: otsA (BE61_04340), otsA (BE61_26140).
- alpha,alpha'-Trehalose 6-phosphate <=> alpha,alpha-Trehalose. alpha,alpha'-Trehalose 6-phosphate + H2O <=> alpha,alpha-Trehalose + Orthophosphate (R02778, EC 3.1.3.12). Catalysed by trehalose 6-phosphate phosphatase: otsB (BE61_04350).
- Cellobiose <=> D-Glucose. Cellobiose + H2O <=> 2 D-Glucose (R00306, EC 3.2.1.21). Catalysed by beta-glucosidase: bglB, bgl.
- Cellulose <=> Cellodextrin. Cellulose + H2O <=> Cellulose + Cellodextrin (R11307, EC 3.2.1.4). Catalysed by endoglucanase: BE61_31710, BE61_83830.
- Cellodextrin <=> Cellobiose. Cellodextrin + (n-2) H2O <=> (n-2) D-Glucose + Cellobiose (R02887, EC 3.2.1.21). Catalysed by beta-glucosidase: bglB, bgl.
- Cellodextrin <=> Cellobiose (R11308, EC 3.2.1.4). Catalysed by endoglucanase: BE61_31710, BE61_83830.
- beta-D-Glucoside <=> D-Glucose. beta-D-Glucoside + H2O <=> D-Glucose + ROH (R03527, EC 3.2.1.21). Catalysed by beta-glucosidase: bglB, bgl.
- D-Glucuronolactone <=> D-Glucarate. D-Glucuronolactone + NAD+ + 2 H2O <=> D-Glucarate + NADH + H+ (R02957, EC 1.2.1.3). Catalysed by aldehyde dehydrogenase (NAD+): BE61_72080, betB, BE61_84280.
- D-Glucarate <=> 5-Dehydro-4-deoxy-D-glucarate. D-Glucarate <=> 5-Dehydro-4-deoxy-D-glucarate + H2O (R02752, EC 4.2.1.40). Catalysed by glucarate dehydratase: gudD (BE61_28900).
- 5-Dehydro-4-deoxy-D-glucarate <=> 2,5-Dioxopentanoate. 5-Dehydro-4-deoxy-D-glucarate <=> 2,5-Dioxopentanoate + H2O + CO2 (R02279, EC 4.2.1.41). Catalysed by 5-dehydro-4-deoxyglucarate dehydratase: BE61_28910.
- 2,5-Dioxopentanoate <=> 2-Oxoglutarate. 2,5-Dioxopentanoate + NAD+ + H2O <=> 2-Oxoglutarate + NADH + H+ (R11768, EC 1.2.1.-). Catalysed by alpha-ketoglutaric semialdehyde dehydrogenase: BE61_28890.
- 5-Dehydro-4-deoxy-D-glucarate <=> 2-Hydroxy-3-oxopropanoate. 5-Dehydro-4-deoxy-D-glucarate <=> Pyruvate + 2-Hydroxy-3-oxopropanoate (R02754, EC 4.1.2.20). Catalysed by 2-dehydro-3-deoxyglucarate aldolase: BE61_31290.
- D-Glucarate <=> 2-Dehydro-3-deoxy-D-glucarate. D-Glucarate <=> 2-Dehydro-3-deoxy-D-glucarate + H2O (R08056, EC 4.2.1.40). Catalysed by glucarate dehydratase: gudD.
- 2-Dehydro-3-deoxy-L-arabinonate <=> 2,5-Dioxopentanoate. 2-Dehydro-3-deoxy-L-arabinonate <=> 2,5-Dioxopentanoate + H2O (R02278, EC 4.2.1.43). Catalysed by 2-keto-3-deoxy-L-arabinonate dehydratase: dapA (BE61_14750).
- O-Succinyl-L-homoserine <=> L-Homocysteine. O-Succinyl-L-homoserine + Hydrogen sulfide <=> L-Homocysteine + Succinate (R01288, EC 2.5.1.-). Catalysed by O-succinylhomoserine sulfhydrylase: metZ (BE61_14620).
- Toluate <=> cis-1,2-Dihydroxy-4-methylcyclohexa-3,5-diene-1-carboxylate. Toluate + Oxygen + NADPH + H+ <=> cis-1,2-Dihydroxy-4-methylcyclohexa-3,5-diene-1-carboxylate + NADP+ (R05291, EC 1.14.12.-). Catalysed by benzoate/toluate 1,2-dioxygenase subunit alpha: benA; benzoate/toluate 1,2-dioxygenase subunit beta: benB.
- Indole-3-acetaldehyde <=> Indole-3-acetate. Indole-3-acetaldehyde + NAD+ + H2O <=> Indole-3-acetate + NADH + H+ (R02678, EC 1.2.1.3). Catalysed by aldehyde dehydrogenase (NAD+): BE61_72080, betB, BE61_84280.
- (Indol-3-yl)acetamide <=> Indole-3-acetate. (Indol-3-yl)acetamide + H2O <=> Indole-3-acetate + Ammonia (R03096, EC 3.5.1.4, 3.5.1.-). Catalysed by amidase: BE61_11710, BE61_13830, BE61_34840, BE61_42460, BE61_57120, BE61_67020, BE61_67090, amiE, BE61_67170, BE61_71310, bam; indoleacetamide hydrolase: BE61_61970, BE61_79730.
- (Indol-3-yl)acetamide <=> 3-Indoleacetonitrile. (Indol-3-yl)acetamide <=> 3-Indoleacetonitrile + H2O (R04020, EC 4.2.1.84). Catalysed by nitrile hydratase subunit alpha: nthA (BE61_56060); nitrile hydratase subunit beta: nthB (BE61_56050).
- 3-Indoleacetonitrile <=> Indole-3-acetate. 3-Indoleacetonitrile + 2 H2O <=> Indole-3-acetate + Ammonia (R03093, EC 3.5.5.1). Catalysed by nitrilase: BE61_22870, BE61_49640, BE61_57570.
- Benzoyl-CoA <=> Benzoate. ATP + Benzoate + CoA <=> AMP + Diphosphate + Benzoyl-CoA (R01422, EC 6.2.1.25). Catalysed by 4-hydroxybenzoate-CoA ligase: BE61_90320.
- 4-Hydroxybenzoyl-CoA <=> 4-Hydroxybenzoate. ATP + 4-Hydroxybenzoate + CoA <=> AMP + Diphosphate + 4-Hydroxybenzoyl-CoA (R01300, EC 6.2.1.27). Catalysed by 4-hydroxybenzoate-CoA ligase: BE61_90320.
- 4-Hydroxybenzoyl-CoA <=> 4-Hydroxybenzoate. 4-Hydroxybenzoyl-CoA + H2O <=> 4-Hydroxybenzoate + CoA (R01301, EC 3.1.2.23). Catalysed by 4-hydroxybenzoyl-CoA thioesterase: BE61_14340.
- Phenylacetyl-CoA <=> Phenylacetic acid. Phenylacetyl-CoA + H2O <=> Phenylacetic acid + CoA (R09840, EC 3.1.2.-). Catalysed by acyl-CoA thioesterase: paaI (BE61_71440).
- 3-Oxoadipate <=> 2-Maleylacetate. 3-Oxoadipate + NAD+ <=> 2-Maleylacetate + NADH + H+ (R02988, EC 1.3.1.32). Catalysed by maleylacetate reductase: BE61_03390, BE61_31590, BE61_32170.
- 3-Oxoadipate <=> 2-Maleylacetate. 3-Oxoadipate + NADP+ <=> 2-Maleylacetate + NADPH + H+ (R02989, EC 1.3.1.32). Catalysed by maleylacetate reductase: BE61_03390, BE61_31590, BE61_32170.
- Formylanthranilate <=> Anthranilate. Formylanthranilate + H2O <=> Formate + Anthranilate (R00988, EC 3.5.1.9). Catalysed by arylformamidase: BE61_67900, BE61_71300.
- 3-Hydroxyanthranilate <=> Cinnavalininate. 2 3-Hydroxyanthranilate + 4 Oxygen <=> Cinnavalininate + 2 Superoxide + 2 Hydrogen peroxide + 2 H+ (R02670, EC 1.11.1.21, 1.11.1.6). Catalysed by catalase: BE61_28260; catalase-peroxidase: BE61_88920.
- Nicotinate D-ribonucleotide <=> Nicotinate. Nicotinate D-ribonucleotide + Diphosphate + ADP + Orthophosphate <=> Nicotinate + 5-Phospho-alpha-D-ribose 1-diphosphate + ATP + H2O + H+ (R01724, EC 6.3.4.21). Catalysed by nicotinate phosphoribosyltransferase: pncB (BE61_72890).
- Nicotinate <=> Nicotinamide. Nicotinamide + H2O <=> Nicotinate + Ammonia (R01268, EC 3.5.1.19). Catalysed by nicotinamidase/pyrazinamidase: pncA (BE61_08220), pncA (BE61_75320).
- Nicotinate D-ribonucleotide <=> Deamino-NAD+. Deamino-NAD+ + H2O <=> AMP + Nicotinate D-ribonucleotide (R03004, EC 3.6.1.22, 3.6.1.9). Catalysed by NAD+ diphosphatase: BE61_02720; nucleoside triphosphate diphosphatase: BE61_56020.
- Nicotinate D-ribonucleotide <=> Nicotinate D-ribonucleoside. Nicotinate D-ribonucleotide + H2O <=> Nicotinate D-ribonucleoside + Orthophosphate (R03346, EC 3.1.3.5). Catalysed by 5'-nucleotidase: BE61_74630; 5'/3'-nucleotidase: surE.
- NAD+ <=> NADP+. ATP + NAD+ <=> ADP + NADP+ (R00104, EC 2.7.1.23). Catalysed by NAD+ kinase: BE61_45200.
- NAD+ <=> Nicotinamide. NAD+ + Histone N6-acetyl-L-lysine + H2O <=> Nicotinamide + Histone-L-lysine + O-Acetyl-ADP-ribose + H+ (R10633, EC 2.3.1.286). Catalysed by NAD-dependent protein deacetylase/lipoamidase: BE61_58790.
- NAD+ <=> Nicotinamide. NAD+ + Protein N6-acetyl-L-lysine + H2O <=> Nicotinamide + Protein lysine + O-Acetyl-ADP-ribose + H+ (R10634, EC 2.3.1.286). Catalysed by NAD-dependent protein deacetylase/lipoamidase: BE61_58790.
- NAD+ <=> NADP+. NADPH + NAD+ + H+ <=> NADP+ + NADH + H+ (R13176, EC 7.1.1.1). Catalysed by proton-translocating NAD(P)+ transhydrogenase subunit alpha: pntA (BE61_22460), pntAB (BE61_22470), pntA (BE61_31320), pntAB (BE61_31330); proton-translocating NAD(P)+ transhydrogenase subunit beta: pntB (BE61_22480), pntB (BE61_31340).
- dGDP <=> dGTP. dGTP + Pyruvate <=> dGDP + Phosphoenolpyruvate (R01858, EC 2.7.1.40). Catalysed by pyruvate kinase: pykA.
- dGDP <=> dGMP. ATP + dGMP <=> ADP + dGDP (R02090, EC 2.7.4.8). Catalysed by guanylate kinase: gmk.
- dCDP <=> dCMP. ATP + dCMP <=> ADP + dCDP (R01665, EC 2.7.4.25). Catalysed by CMP/dCMP kinase: cmk.
- Links Enzyme N6-(lipoyl)lysine + 4-Methyl-2-oxopentanoate and [Dihydrolipoyllysine-residue (2-methylpropanoyl)transferase] S-(3-methylbutanoyl)dihydrolipoyllysine. 4-Methyl-2-oxopentanoate + Enzyme N6-(lipoyl)lysine <=> [Dihydrolipoyllysine-residue (2-methylpropanoyl)transferase] S-(3-methylbutanoyl)dihydrolipoyllysine + CO2 (R01702, EC 1.2.4.4). Catalysed by 2-oxoisovalerate dehydrogenase E1 component subunit alpha: pdhA; 2-oxoisovalerate dehydrogenase E1 component subunit beta: pdhB.
- GDP-mannose <=> GDP-D-mannuronate. GDP-mannose + H2O + 2 NAD+ <=> GDP-D-mannuronate + 2 NADH + 2 H+ (R00880, EC 1.1.1.132). Catalysed by GDP-mannose 6-dehydrogenase: BE61_69060.
- L-Alanine <=> Pyruvate. L-Alanine + NAD+ + H2O <=> Pyruvate + Ammonia + NADH + H+ (R00396, EC 1.4.1.1). Catalysed by alanine dehydrogenase: ald (BE61_28760), aldA (BE61_80870).
- L-Alanine <=> L-Aspartate. L-Aspartate <=> L-Alanine + CO2 (R00397, EC 4.1.1.12). Catalysed by aspartate 4-decarboxylase: BE61_65300.
- L-Alanine <=> D-Alanine (R00401, EC 5.1.1.1). Catalysed by alanine racemase: alr (BE61_61570), alr (BE61_77430).
- (1R,6S)-1,6-Dihydroxycyclohexa-2,4-diene-1-carboxylate <=> Benzoate. Benzoate + NADPH + H+ + Oxygen <=> (1R,6S)-1,6-Dihydroxycyclohexa-2,4-diene-1-carboxylate + NADP+ (R05622, EC 1.14.12.10). Catalysed by benzoate/toluate 1,2-dioxygenase subunit alpha: benA; benzoate/toluate 1,2-dioxygenase subunit beta: benB.
- 2,3-Dihydroxytoluene <=> 2-Hydroxy-6-keto-2,4-heptadienoate. 2,3-Dihydroxytoluene + Oxygen <=> 2-Hydroxy-6-keto-2,4-heptadienoate (R04089, EC 1.13.11.2). Catalysed by catechol 2,3-dioxygenase: BE61_02960.
- Formate <=> CO2. Formate + NAD+ <=> H+ + CO2 + NADH (R00519, EC 1.17.1.9). Catalysed by formate dehydrogenase major subunit: BE61_37470, BE61_65600, fdhF (BE61_68580); formate dehydrogenase iron-sulfur subunit: BE61_65590, nuoF (BE61_68570); formate dehydrogenase subunit delta: BE61_68600; formate dehydrogenase subunit gamma: BE61_65580, nuoE (BE61_68560); formate dehydrogenase beta subunit: nuoF (BE61_37460).
- Formyl-CoA <=> Oxalyl-CoA. Oxalyl-CoA <=> Formyl-CoA + CO2 (R01908, EC 4.1.1.8). Catalysed by oxalyl-CoA decarboxylase: oxc (BE61_68310).
- Formyl-CoA + Oxalate <=> Oxalyl-CoA + Formate. Formyl-CoA + Oxalate <=> Formate + Oxalyl-CoA (R07290, EC 2.8.3.16). Catalysed by formyl-CoA transferase: BE61_68320.
- 4-Guanidinobutanamide <=> 4-Guanidinobutanoate. 4-Guanidinobutanamide + H2O <=> 4-Guanidinobutanoate + Ammonia (R03180, EC 3.5.1.4). Catalysed by amidase: BE61_11710, BE61_13830, BE61_34840, BE61_42460, BE61_57120, BE61_67020, BE61_67090, amiE, BE61_67170, BE61_71310, bam.
- D-Arginine <=> 5-Guanidino-2-oxopentanoate. D-Arginine + 2-Oxo acid <=> 5-Guanidino-2-oxopentanoate + D-Amino acid (R02924, EC 2.6.1.21). Catalysed by D-alanine transaminase: BE61_84090.
- Indole <=> L-Tryptophan. L-Serine + Indole <=> L-Tryptophan + H2O (R00674, EC 4.2.1.20). Catalysed by tryptophan synthase alpha chain: trpA; tryptophan synthase beta chain: trpB.
- 3-Dehydroshikimate <=> Shikimate. Shikimate + NAD+ <=> 3-Dehydroshikimate + NADH + H+ (R06847, EC 1.1.1.24). Catalysed by quinate/shikimate dehydrogenase (NAD+): aroE (BE61_11000).
- Pyridoxal phosphate <=> Pyridoxamine phosphate. Pyridoxamine phosphate + H2O + Oxygen <=> Pyridoxal phosphate + Ammonia + Hydrogen peroxide (R00277, EC 1.4.3.5). Catalysed by pyridoxamine 5'-phosphate oxidase: pdxH.
- Pyridoxamine phosphate <=> Pyridoxamine. ATP + Pyridoxamine <=> ADP + Pyridoxamine phosphate (R02493, EC 2.7.1.35). Catalysed by pyridoxine kinase: BE61_60330.
- D-Gluconic acid <=> D-Glucono-1,5-lactone. D-Glucono-1,5-lactone + H2O <=> D-Gluconic acid (R01519, EC 3.1.1.17). Catalysed by gluconolactonase: BE61_28320, BE61_29470, BE61_30350, BE61_70880, BE61_72070, BE61_72240.
- D-Glucono-1,5-lactone <=> beta-D-Glucose. beta-D-Glucose + NAD+ <=> D-Glucono-1,5-lactone + NADH + H+ (R01520, EC 1.1.1.47). Catalysed by glucose 1-dehydrogenase: BE61_29050.
- D-Glucono-1,5-lactone <=> beta-D-Glucose. beta-D-Glucose + NADP+ <=> D-Glucono-1,5-lactone + NADPH + H+ (R01521, EC 1.1.1.47). Catalysed by glucose 1-dehydrogenase: BE61_29050.
- D-Glucono-1,5-lactone <=> D-Glucose. D-Glucose + Ubiquinone <=> D-Glucono-1,5-lactone + Ubiquinol (R06620, EC 1.1.5.2). Catalysed by quinoprotein glucose dehydrogenase: gcd (BE61_05220), BE61_42380.
- D-Gluconic acid <=> 6-Phospho-D-gluconate. ATP + D-Gluconic acid <=> ADP + 6-Phospho-D-gluconate (R01737, EC 2.7.1.12). Catalysed by gluconokinase: BE61_34590.
- 2-Dehydro-3-deoxy-D-gluconate <=> (4S)-4,6-Dihydroxy-2,5-dioxohexanoate. 2-Dehydro-3-deoxy-D-gluconate + NAD+ <=> (4S)-4,6-Dihydroxy-2,5-dioxohexanoate + NADH + H+ (R01542, EC 1.1.1.127). Catalysed by 2-dehydro-3-deoxy-D-gluconate 5-dehydrogenase: kduD (BE61_59320).
- O-Phospho-L-serine <=> L-Cysteine. O-Phospho-L-serine + Hydrogen sulfide <=> L-Cysteine + Orthophosphate (R07274, EC 2.5.1.47). Catalysed by cysteine synthase: BE61_55490, cysK.
- Tryptamine <=> Indole-3-acetaldehyde. Tryptamine + H2O + Oxygen <=> Indole-3-acetaldehyde + Ammonia + Hydrogen peroxide (R02173, EC 1.4.3.4). Catalysed by monoamine oxidase: aofH, BE61_75370.
